m9-EX_glc_e:7.44Context_Model (extrevaro/e-merlin): Alternate Carbon and Nitrogen source, Nucleotide Metabolism
Organism: Pseudomonas putida KT2440
5 reactions and 6 genes.
The model file names no subsystems; reactions are grouped by the subsystem or pathway that their identifiers have in BiGG, VMH, KEGG or MetaCyc, so a group may be only a fragment of its pathway.

reaction | equation | compartment | EC | gene rule | PMID
Allantoin racemase | Allantoin (alltn__R_c) <=> Allantoin (alltn_c) | cytosol | - | PP_4310 | -
Urate oxidase | H2O + O2 + Urate C5H4N4O3 => H+ + Hydrogen peroxide + 5-Hydroxyisourate | cytosol | 1.7.3.3 | PP_3099 | -
Hydroxyisourate hydrolase | H2O + 5-Hydroxyisourate <=> 5-Hydroxy-2-oxo-4-ureido-2,5-dihydro-1H-imidazole-5-carboxylate | cytosol | 3.5.2.17 | PP_4285 | -
5-Hydroxy-2-oxo-4-ureido-2,5-dihydro-1H-imidazole-5-carboxylate decarboxylase, spontaneous | H+ + 5-Hydroxy-2-oxo-4-ureido-2,5-dihydro-1H-imidazole-5-carboxylate => Allantoin + CO2 | cytosol | - | PP_4287 | -
Beta ureidopropionase | 3-Ureidoisobutyrate + 2 H+ + H2O => L-3-Amino-isobutanoate + CO2 + Ammonium | cytosol | - | PP_0614 or PP_4034 | -

Genes: PP_4310, PP_4285, PP_4287, PP_3099, PP_0614, PP_4034